One subsystem of Yersinia pestis CO92 SEED model (ModelSEED/ProjectNotebooks), a genome-scale metabolic model of Yersinia pestis CO92: 4 reactions and 5 genes.

1. L-Homoserine:NAD+ oxidoreductase, EC 1.1.1.3
   NAD + L-Homoserine <-> NADH + H+ + L-Aspartate4-semialdehyde  (cytosol)
   Genes: peg.290 or peg.617

2. O-Phospho-L-homoserine phospho-lyase (adding water), EC 4.2.3.1
   H2O + O-Phospho-L-homoserine -> Phosphate + H+ + L-Threonine  (cytosol)
   Genes: peg.619

3. ATP:L-aspartate 4-phosphotransferase, EC 2.7.2.4
   ATP + L-Aspartate + H+ <-> ADP + 4-Phospho-L-aspartate  (cytosol)
   Genes: peg.290 or peg.3686 or peg.617

4. L-Aspartate-4-semialdehyde:NADP+ oxidoreductase (phosphorylating), EC 1.2.1.11
   NADPH + 4-Phospho-L-aspartate -> NADP + Phosphate + L-Aspartate4-semialdehyde  (cytosol)
   Genes: peg.3906

Genes: peg.290, peg.617, peg.619, peg.3686, peg.3906

Subsystem: Threonine and Homoserine Biosynthesis